Peptidoglycan biosynthesis in Streptococcus suis (strain 98HAH33)
Subsystem of Path2Models BMID000000141377, a genome-scale metabolic model of Streptococcus suis (strain 98HAH33). It holds 15 reactions and 25 genes.
The model assigns no subsystems; reactions are grouped by the KEGG pathway of their KEGG reaction, so a group may be only a fragment of its pathway. Arrows are two-way because the pipeline did not curate directions.

1. UDP-N-acetylmuramoyl-L-alanyl-D-glutamyl-meso-2,6-diaminoheptanedioate:D-alanyl-D-alanine ligase(ADP-forming), EC 6.3.2.10, 6.3.2.15
   H(+) + UDP-N-acetylmuramoyl-L-alanyl-D-glutamyl-6-carboxy-L-lysyl-D-alanyl-D-alanine + ADP + phosphate ⇌ UDP-N-acetylmuramoyl-L-alanyl-D-gamma-glutamyl-meso-2,6-diaminoheptanedioate(4-) + ATP + D-alanyl-D-alanine  (intracellular)
   Genes: SSU98_1365 or MetaCyc_GI2E_1418_MONOMER
   KEGG R04617

2. D-alanine:D-alanine ligase (ADP-forming), EC 6.3.2.4
   H(+) + D-alanyl-D-alanine + ADP + phosphate ⇌ 2 D-alanine zwitterion + ATP  (intracellular)
   Genes: SSU98_1367 or MetaCyc_GI2E_1420_MONOMER
   KEGG R01150

3. UDP-N-acetylmuramoyl-L-alanyl-D-glutamyl-L-lysine:alanyl-D-alanine ligase (ADP-forming), EC 6.3.2.10
   H(+) + ADP + UDP-N-acetyl-alpha-D-muramoyl-L-alanyl-gamma-D-glutamyl-L-lysyl-D-alanyl-D-alanine + phosphate ⇌ ATP + D-alanyl-D-alanine + UDP-N-acetylmuramoyl-L-alanyl-D-gamma-glutamyl-L-lysine(3-)  (intracellular)
   Genes: SSU98_1365
   KEGG R04573

4. UDP-N-acetylmuramoyl-L-alanyl-D-glutamate:L-lysine gamma-ligase (ADP-forming), EC 6.3.2.7
   H(+) + ADP + UDP-N-acetylmuramoyl-L-alanyl-D-gamma-glutamyl-L-lysine(3-) + phosphate ⇌ ATP + L-lysinium(1+) + UDP-N-acetylmuramoyl-L-alanyl-D-glutamate(4-)  (intracellular)
   Genes: SSU98_0652 or MetaCyc_GI2E_702_MONOMER
   KEGG R02786

5. UDP-N-acetylmuramoyl-L-alanyl-D-glutamate:(L)-meso-2,6-diaminoheptanedioate gamma-ligase (ADP-forming), EC 6.3.2.13
   H(+) + UDP-N-acetylmuramoyl-L-alanyl-D-gamma-glutamyl-meso-2,6-diaminoheptanedioate(4-) + ADP + phosphate ⇌ ATP + meso-2,6-diaminopimelic acid dizwitterion + UDP-N-acetylmuramoyl-L-alanyl-D-glutamate(4-)  (intracellular)
   Genes: SSU98_1484 or MetaCyc_GI2E_1539_MONOMER or MetaCyc_GI2E_702_MONOMER
   KEGG R02788

6. UDP-N-acetylmuramoyl-L-alanine:D-glutamate ligase(ADP-forming), EC 6.3.2.9
   H(+) + ADP + phosphate + UDP-N-acetylmuramoyl-L-alanyl-D-glutamate(4-) ⇌ UDP-N-acetylmuramoyl-L-alaninate(3-) + ATP + D-glutamate  (intracellular)
   Genes: SSU98_0469 or MetaCyc_GI2E_519_MONOMER
   KEGG R02783

7. UDP-N-acetylmuramate:L-alanine ligase (ADP-forming), EC 6.3.2.8
   H(+) + UDP-N-acetylmuramoyl-L-alaninate(3-) + ADP + phosphate ⇌ ATP + L-alanine zwitterion + UDP-N-acetyl-alpha-D-muramate  (intracellular)
   Genes: SSU98_1732 or MetaCyc_GI2E_1788_MONOMER
   KEGG R03193

8. UDP-N-acetylmuramate:NADP+ oxidoreductase, EC 1.1.1.158
   H(+) + NADH(2-) + UDP-N-acetyl-3-O-(1-carboxylatovinyl)-alpha-D-glucosamine ⇌ UDP-N-acetyl-alpha-D-muramate + NAD(+)  (intracellular)
   Genes: SSU98_0804
   KEGG R03191

9. UDP-N-acetylmuramate:NADP+ oxidoreductase, EC 1.1.1.158
   H(+) + UDP-N-acetyl-3-O-(1-carboxylatovinyl)-alpha-D-glucosamine + NADPH ⇌ NADP(+) + UDP-N-acetyl-alpha-D-muramate  (intracellular)
   Genes: SSU98_0804 or MetaCyc_GI2E_857_MONOMER
   KEGG R03192

10. undecaprenyl-diphosphate phosphohydrolase, EC 3.6.1.27
   H2O + Undecaprenyl diphosphate ⇌ H(+) + ditrans,octacis-undecaprenyl phosphate + phosphate  (intracellular)
   Genes: SSU98_1883 or MetaCyc_GI2E_1939_MONOMER
   KEGG R05627

11. UDPMurAc(oyl-L-Ala-D-gamma-Glu-L-Lys-D-Ala-D-Ala):undecaprenyl-phosphate phospho-N-acetylmuramoyl-pentapeptide-transferase, EC 2.7.8.13
   undecaprenyldiphosphonato-N-acetylmuramoyl-L-alanyl-D-gamma-glutamyl-L-lysyl-D-alanyl-D-alanine + UMP(2-) ⇌ UDP-N-acetyl-alpha-D-muramoyl-L-alanyl-gamma-D-glutamyl-L-lysyl-D-alanyl-D-alanine + ditrans,octacis-undecaprenyl phosphate  (intracellular)
   Genes: SSU98_1752
   KEGG R05629

12. UDP-N-acetylmuramoyl-L-alanyl-gamma-D-glutamyl-meso-2,6-diaminopimeloyl-D-alanyl-D-alanine:undecaprenyl-phosphate phospho-N-acetylmuramoyl-pentapeptide-transferase, EC 2.7.8.13
   UDP-N-acetylmuramoyl-L-alanyl-D-glutamyl-6-carboxy-L-lysyl-D-alanyl-D-alanine + ditrans,octacis-undecaprenyl phosphate ⇌ N-acetylmuramoyl-L-alanyl-D-glutamyl-meso-2,6-diaminopimelyl-D-alanyl-D-alanine-diphosphoundecaprenol + UMP(2-)  (intracellular)
   Genes: SSU98_1752 or MetaCyc_GI2E_1937_MONOMER or MetaCyc_GI2E_1808_MONOMER
   KEGG R05630

13. UDP-N-acetyl-D-glucosamine:undecaprenyl-diphospho-N-acetylmuramoyl-L-alanyl-gamma-D-glutamyl-meso-2,6-diaminopimeloyl-D-alanyl-D-alanine 4-beta-N-acetylglucosaminlytransferase, EC 2.4.1.227
   H(+) + N-acetylmuramoyl-L-alanyl-D-glutamyl-meso-2,6-diaminopimelyl-D-alanyl-D-alanine-diphosphoundecaprenyl-N-acetylglucosamine + UDP ⇌ N-acetylmuramoyl-L-alanyl-D-glutamyl-meso-2,6-diaminopimelyl-D-alanyl-D-alanine-diphosphoundecaprenol + UDP-N-acetyl-alpha-D-glucosamine(2-)  (intracellular)
   Genes: SSU98_0470 or MetaCyc_GI2E_520_MONOMER
   KEGG R05032, R06174

14. Phosphoenolpyruvate:UDP-N-acetyl-D-glucosamine 1-carboxyvinyl-transferase, EC 2.5.1.7
   UDP-N-acetyl-alpha-D-glucosamine(2-) + phosphoenolpyruvate ⇌ UDP-N-acetyl-3-O-(1-carboxylatovinyl)-alpha-D-glucosamine + phosphate  (intracellular)
   Genes: SSU98_1186 or SSU98_1630 or MetaCyc_GI2E_1239_MONOMER or MetaCyc_GI2E_1686_MONOMER
   KEGG R00660

15. UDP-N-acetyl-D-glucosamine:N-acetyl-alpha-D-muramyl(oyl-L-Ala-gamma-D-Glu-L-Lys-D-Ala-D-Ala)-diphosphoundecaprenol 4-beta-N-acetylglucosaminlytransferase, EC 2.4.1.227
   H(+) + undecaprenyldiphosphonato-N-acetyl-(N-acetylglucosaminyl)muramoyl-L-alanyl-gamma-D-glutamyl-L-lysyl-D-alanyl-D-alanine + UDP ⇌ undecaprenyldiphosphonato-N-acetylmuramoyl-L-alanyl-D-gamma-glutamyl-L-lysyl-D-alanyl-D-alanine + UDP-N-acetyl-alpha-D-glucosamine(2-)  (intracellular)
   Genes: SSU98_0470 or MetaCyc_GI2E_520_MONOMER
   KEGG R05662, R06173

Genes: SSU98_1365, MetaCyc_GI2E_1418_MONOMER, SSU98_1484, MetaCyc_GI2E_1539_MONOMER, MetaCyc_GI2E_702_MONOMER, SSU98_1732, MetaCyc_GI2E_1788_MONOMER, SSU98_0469, MetaCyc_GI2E_519_MONOMER, SSU98_1367, MetaCyc_GI2E_1420_MONOMER, SSU98_1186, SSU98_1630, MetaCyc_GI2E_1239_MONOMER, MetaCyc_GI2E_1686_MONOMER, SSU98_0804, MetaCyc_GI2E_857_MONOMER, SSU98_1883, MetaCyc_GI2E_1939_MONOMER, SSU98_0470, MetaCyc_GI2E_520_MONOMER, SSU98_1752, SSU98_0652, MetaCyc_GI2E_1937_MONOMER, MetaCyc_GI2E_1808_MONOMER